output_orthofinder_from_IAI1 (PaulineGHG/aucomana): S-adenosyl-L-methionine salvage I
Organism: an organism or community that the file does not name
4 reactions and 4 genes.

reaction | equation | compartment | EC | gene rule | PMID
5'-methylthioadenosine/S-adenosylhomocysteine nucleosidase | S-adenosyl-L-homocysteine + H2O -> S-ribosyl-L-homocysteine + adenine | cytosol | - | CP000802_1_0163 | -
S-ribosylhomocysteinase | S-ribosyl-L-homocysteine -> L-homocysteine + autoinducer 2 | cytosol | - | CP000802_1_2813 | -
5-methyltetrahydropteroyltriglutamate- homocysteine S-methyltransferase | 5-methyltetrahydropteroyl tri-L-glutamate + L-homocysteine -> tetrahydropteroyl tri-L-glutamate + L-methionine | cytosol | - | CP000802_1_4053 | -
methionine adenosyltransferase 1 | ATP + H2O + L-methionine -> S-adenosyl-L-methionine + phosphate + diphosphate | cytosol | - | CP000802_1_3096 | -

Genes: CP000802_1_0163, CP000802_1_4053, CP000802_1_2813, CP000802_1_3096